A KEGG organism pathway
Organism: Nissabacter sp. SGAir0207 (Prokaryotes > Bacteria > Enterobacteria > Nissabacter) (part 2 of 2)
Genes are placed on KEGG's reference pathway by orthology. The organism may not use every step.

Further reactions:
- D-Ribose 5-phosphate <=> 5-Phospho-alpha-D-ribose 1-diphosphate. ATP + D-Ribose 5-phosphate <=> AMP + 5-Phospho-alpha-D-ribose 1-diphosphate (R01049, EC 2.7.6.1). Catalysed by ribose-phosphate pyrophosphokinase: C1N62_07430.
- L-Serine <=> O-Acetyl-L-serine. L-Serine + Acetyl-CoA <=> O-Acetyl-L-serine + CoA (R00586, EC 2.3.1.30). Catalysed by serine O-acetyltransferase: C1N62_16955.
- Hydrogen sulfide + O-Acetyl-L-serine <=> Acetate + L-Cysteine. O-Acetyl-L-serine + Hydrogen sulfide <=> L-Cysteine + Acetate (R00897, EC 2.5.1.47). Catalysed by cysteine synthase: cysK (C1N62_04470), C1N62_12745.
- L-Serine <=> 5,10-Methylenetetrahydromethanopterin. L-Serine + 5,6,7,8-Tetrahydromethanopterin <=> 5,10-Methylenetetrahydromethanopterin + Glycine + H2O (R09099, EC 2.1.2.1). Catalysed by glycine hydroxymethyltransferase: C1N62_03855.
- 2-Phospho-D-glycerate <=> 3-Phospho-D-glycerate (R01518, EC 5.4.2.11, 5.4.2.12). Catalysed by 2,3-bisphosphoglycerate-dependent phosphoglycerate mutase: C1N62_11750; 2,3-bisphosphoglycerate-independent phosphoglycerate mutase: C1N62_16980; 2,3-bisphosphoglycerate-dependent phosphoglycerate mutase: C1N62_14700.
- alpha-D-Glucose 6-phosphate <=> beta-D-Fructose 6-phosphate (R02740, EC 5.3.1.9). Catalysed by glucose-6-phosphate isomerase: C1N62_15845; glucose-6-phosphate isomerase, archaeal: C1N62_14495, C1N62_14535, C1N62_14540.
- 4-Hydroxybenzoate <=> Phenol. 4-Hydroxybenzoate <=> Phenol + CO2 (R01238, EC 4.1.1.61). Catalysed by flavin prenyltransferase: C1N62_04885.
- Formaldehyde <=> Formate. Formaldehyde + NAD+ + H2O <=> Formate + NADH + H+ (R00604, EC 1.2.1.46). Catalysed by glutathione-independent formaldehyde dehydrogenase: fdhA (C1N62_18385).
- S-(Hydroxymethyl)glutathione <=> S-Formylglutathione. S-(Hydroxymethyl)glutathione + NAD+ <=> S-Formylglutathione + NADH + H+ (R06983, EC 1.1.1.284). Catalysed by S-(hydroxymethyl)glutathione dehydrogenase / alcohol dehydrogenase: C1N62_11085, C1N62_20150.
- S-Formylglutathione <=> Formate. S-Formylglutathione + H2O <=> Formate + Glutathione (R00527, EC 3.1.2.12). Catalysed by S-formylglutathione hydrolase: fghA (C1N62_11090).
- Methylamine <=> N-Methyl-L-glutamate. Methylamine + L-Glutamate <=> Ammonia + N-Methyl-L-glutamate (R01586, EC 2.1.1.21). Catalysed by methylamine---glutamate N-methyltransferase subunit A: C1N62_18510; methylamine---glutamate N-methyltransferase subunit B: C1N62_18505; methylamine---glutamate N-methyltransferase subunit C: C1N62_18500.
- D-Gluconic acid <=> 6-Phospho-D-gluconate. ATP + D-Gluconic acid <=> ADP + 6-Phospho-D-gluconate (R01737, EC 2.7.1.12). Catalysed by gluconokinase: idnK (C1N62_00790).
- D-Gluconic acid <=> 2-Keto-D-gluconic acid. D-Gluconic acid + NADP+ <=> 2-Keto-D-gluconic acid + NADPH + H+ (R01739, EC 1.1.1.215). Catalysed by glyoxylate/hydroxypyruvate/2-ketogluconate reductase: C1N62_00070.
- D-Gluconic acid <=> 2-Keto-D-gluconic acid. D-Gluconic acid + FAD <=> 2-Keto-D-gluconic acid + FADH2 (R01741, EC 1.1.99.3). Catalysed by gluconate 2-dehydrogenase alpha chain: C1N62_17705, C1N62_19450, C1N62_19560; gluconate 2-dehydrogenase gamma chain: C1N62_17700, C1N62_19445, C1N62_19565.
- 2-Dehydro-3-deoxy-D-gluconate <=> (4S)-4,6-Dihydroxy-2,5-dioxohexanoate. 2-Dehydro-3-deoxy-D-gluconate + NAD+ <=> (4S)-4,6-Dihydroxy-2,5-dioxohexanoate + NADH + H+ (R01542, EC 1.1.1.127). Catalysed by 2-dehydro-3-deoxy-D-gluconate 5-dehydrogenase: kduD (C1N62_05595), kduD (C1N62_09570).
- L-Aspartate 4-semialdehyde <=> (2S,4S)-4-Hydroxy-2,3,4,5-tetrahydrodipicolinate. L-Aspartate 4-semialdehyde + Pyruvate <=> (2S,4S)-4-Hydroxy-2,3,4,5-tetrahydrodipicolinate + H2O (R10147, EC 4.3.3.7). Catalysed by 4-hydroxy-tetrahydrodipicolinate synthase: C1N62_04230, dapA (C1N62_09220), C1N62_18890.
- L-2,4-Diaminobutanoate <=> 1,3-Diaminopropane. L-2,4-Diaminobutanoate <=> 1,3-Diaminopropane + CO2 (R07650, EC 4.1.1.86). Catalysed by L-2,4-diaminobutyrate decarboxylase: C1N62_07670, C1N62_18615.
- 2-Oxohept-3-enedioate <=> 2,4-Dihydroxyhept-2-enedioate. 2-Oxohept-3-enedioate + H2O <=> 2,4-Dihydroxyhept-2-enedioate (R04132, EC 4.2.1.-). Catalysed by 2-oxo-hept-3-ene-1,7-dioate hydratase: hpaH (C1N62_19355).
- 3-Hydroxypimeloyl-CoA <=> 3-Oxopimeloyl-CoA. 3-Hydroxypimeloyl-CoA + NAD+ <=> 3-Oxopimeloyl-CoA + NADH + H+ (R05305, EC 1.1.1.35). Catalysed by 3-hydroxyacyl-CoA dehydrogenase / enoyl-CoA hydratase / 3-hydroxybutyryl-CoA epimerase: fadJ; 3-hydroxyacyl-CoA dehydrogenase / enoyl-CoA hydratase / 3-hydroxybutyryl-CoA epimerase / enoyl-CoA isomerase: C1N62_16150.
- 3-Oxopimeloyl-CoA <=> Glutaryl-CoA. 3-Oxopimeloyl-CoA + CoA <=> Glutaryl-CoA + Acetyl-CoA (R05586, EC 2.3.1.16). Catalysed by acetyl-CoA acyltransferase: C1N62_04735, fadA.
- Xanthine <=> Urate. Xanthine + NAD+ + H2O <=> Urate + NADH + H+ (R02103, EC 1.17.1.4). Catalysed by xanthine dehydrogenase YagR molybdenum-binding subunit: C1N62_06145, C1N62_18315; xanthine dehydrogenase YagS FAD-binding subunit: C1N62_06140, C1N62_18310; xanthine dehydrogenase small subunit: xdhA (C1N62_08495); xanthine dehydrogenase large subunit: xdhB (C1N62_08490); xanthine dehydrogenase YagT iron-sulfur-binding subunit: C1N62_06135, C1N62_18305.
- Urate <=> 5-Hydroxyisourate. Urate + Oxygen + H2O <=> 5-Hydroxyisourate + Hydrogen peroxide (R02106, EC 1.7.3.3). Catalysed by urate oxidase: pucL (C1N62_13265).
- 5-Hydroxyisourate <=> 5-Hydroxy-2-oxo-4-ureido-2,5-dihydro-1H-imidazole-5-carboxylate. 5-Hydroxyisourate + H2O <=> 5-Hydroxy-2-oxo-4-ureido-2,5-dihydro-1H-imidazole-5-carboxylate (R06601, EC 3.5.2.17). Catalysed by 5-hydroxyisourate hydrolase: uraH (C1N62_13270), C1N62_18450.
- 5-Hydroxy-2-oxo-4-ureido-2,5-dihydro-1H-imidazole-5-carboxylate <=> (S)-Allantoin. 5-Hydroxy-2-oxo-4-ureido-2,5-dihydro-1H-imidazole-5-carboxylate <=> (S)-Allantoin + CO2 (R06604, EC 4.1.1.97). Catalysed by 2-oxo-4-hydroxy-4-carboxy-5-ureidoimidazoline decarboxylase: uraD (C1N62_13275).
- (S)-Allantoin <=> Allantoate. (S)-Allantoin + H2O <=> Allantoate (R02425, EC 3.5.2.5). Catalysed by allantoinase: puuE (C1N62_03585).
- Ammonia <=> L-Glutamine. ATP + L-Glutamate + Ammonia <=> ADP + Orthophosphate + L-Glutamine (R00253, EC 6.3.1.2). Catalysed by glutamine synthetase: glnA (C1N62_17270), glnT (C1N62_18515).
- Allantoate <=> (S)-Ureidoglycine. Allantoate + H2O <=> (S)-Ureidoglycine + Ammonia + CO2 (R02423, EC 3.5.3.9). Catalysed by allantoate deiminase: C1N62_13280.
- (S)-Allantoin <=> (R)(-)-Allantoin (R03925, EC 5.1.99.3). Catalysed by allantoin racemase: C1N62_03580.
- Urate <=> 5-Hydroxyisourate. Urate + NADH + H+ + Oxygen <=> 5-Hydroxyisourate + NAD+ + H2O (R09514, EC 1.14.13.113). Catalysed by FAD-dependent urate hydroxylase: C1N62_06590; FAD-dependent urate hydroxylase: C1N62_20010.
- 1,3,7-Trimethyluric acid <=> 3,6,8-Trimethylallantoin. 1,3,7-Trimethyluric acid + Oxygen + 2 H2O <=> 3,6,8-Trimethylallantoin + CO2 + Hydrogen peroxide (R07981, EC 1.7.3.3). Catalysed by urate oxidase: pucL.
- Dimethyl sulfide <=> Dimethyl sulfoxide. Dimethyl sulfide + Menaquinone + H2O <=> Dimethyl sulfoxide + Menaquinol (R09501, EC 1.8.5.3). Catalysed by anaerobic dimethyl sulfoxide reductase subunit A: C1N62_10900; anaerobic dimethyl sulfoxide reductase subunit B: dmsB (C1N62_10895); anaerobic dimethyl sulfoxide reductase subunit C: C1N62_10890.
- Acrylic acid <=> Acrylamide. Acrylic acid + Ammonia <=> Acrylamide + H2O (R05551, EC 3.5.1.4). Catalysed by amidase: C1N62_18780.
- 3'-Phosphoadenylyl sulfate <=> Adenylyl sulfate. 3'-Phosphoadenylyl sulfate + H2O <=> Adenylyl sulfate + Orthophosphate (R00508, EC 3.1.3.7). Catalysed by 3'(2'), 5'-bisphosphate nucleotidase: C1N62_01905.
- O-Succinyl-L-homoserine + Hydrogen sulfide <=> L-Homocysteine + Succinate (R01288, EC 2.5.1.48). Catalysed by cystathionine gamma-synthase: C1N62_16830.
- 3-Oxoadipate <=> 3-Oxoadipyl-CoA. Succinyl-CoA + 3-Oxoadipate <=> Succinate + 3-Oxoadipyl-CoA (R02990, EC 2.8.3.6). Catalysed by 3-oxoadipate CoA-transferase, alpha subunit: C1N62_19495; 3-oxoadipate CoA-transferase, beta subunit: C1N62_19490.
- Thiosulfate <=> Sulfite. Thiosulfate + Cyanide ion <=> Sulfite + Thiocyanate (R01931, EC 2.8.1.1). Catalysed by thiosulfate/3-mercaptopyruvate sulfurtransferase: C1N62_13090; thiosulfate sulfurtransferase: C1N62_00850.
- Parapyruvate <=> Pyruvate. Parapyruvate <=> 2 Pyruvate (R00008, EC 4.1.3.17). Catalysed by 4-hydroxy-4-methyl-2-oxoglutarate aldolase: ligK (C1N62_02335).
- Carbamoyl phosphate <=> Ammonia + CO2. ATP + Ammonia + HCO3- <=> ADP + Carbamoyl phosphate + H2O (R00150, EC 2.7.2.2). Catalysed by carbamate kinase: arcC (C1N62_14465).
- D-Glucose 1-phosphate <=> UDP-glucose. UTP + D-Glucose 1-phosphate <=> Diphosphate + UDP-glucose (R00289, EC 2.7.7.9). Catalysed by UTP--glucose-1-phosphate uridylyltransferase: galU (C1N62_06350), galU (C1N62_06355), galU (C1N62_06385), galU (C1N62_09075).
- UDP-glucose <=> UDP-glucuronate. UDP-glucose + H2O + 2 NAD+ <=> UDP-glucuronate + 2 NADH + 2 H+ (R00286, EC 1.1.1.22). Catalysed by UDPglucose 6-dehydrogenase: C1N62_09070.
- 4-Carboxy-4-hydroxy-2-oxoadipate <=> Pyruvate + Oxaloacetate. 4-Carboxy-4-hydroxy-2-oxoadipate <=> Oxaloacetate + Pyruvate (R00350, EC 4.1.3.17). Catalysed by 4-hydroxy-4-methyl-2-oxoglutarate aldolase: ligK.
- O-Phospho-L-serine <=> L-Serine. O-Phospho-L-serine + H2O <=> L-Serine + Orthophosphate (R00582, EC 3.1.3.3). Catalysed by phosphoserine phosphatase: serB (C1N62_14740).
- (R)-Lactate <=> Pyruvate. (R)-Lactate + NAD+ <=> Pyruvate + NADH + H+ (R00704, EC 1.1.1.28). Catalysed by D-lactate dehydrogenase (quinone): C1N62_11555; D-lactate dehydrogenase: C1N62_08080.
- Ethanol <=> Acetaldehyde. Ethanol + NADP+ <=> Acetaldehyde + NADPH + H+ (R00746, EC 1.1.1.2). Catalysed by alcohol dehydrogenase (NADP+): C1N62_07290, C1N62_19115.
- Ethanol <=> Acetaldehyde. Ethanol + NAD+ <=> Acetaldehyde + NADH + H+ (R00754, EC 1.1.1.1). Catalysed by S-(hydroxymethyl)glutathione dehydrogenase / alcohol dehydrogenase: C1N62_11085, C1N62_20150; acetaldehyde dehydrogenase / alcohol dehydrogenase: C1N62_09050; alcohol dehydrogenase, propanol-preferring: C1N62_20090; alcohol dehydrogenase: C1N62_03810.
- D-Fructose 1-phosphate <=> Glycerone phosphate. D-Fructose 1-phosphate <=> Glycerone phosphate + D-Glyceraldehyde (R02568, EC 4.1.2.13). Catalysed by fructose-bisphosphate aldolase, class II: C1N62_02815, kbaY.
- D-Glucose 1-phosphate <=> alpha-D-Glucose. D-Glucose 1-phosphate + H2O <=> alpha-D-Glucose + Orthophosphate (R00947, EC 3.1.3.10). Catalysed by glucose-1-phosphatase: C1N62_13100; glucose-1-phosphatase: C1N62_17260.
- alpha-D-Glucose <=> beta-D-Glucose (R01602, EC 5.1.3.3). Catalysed by aldose 1-epimerase: C1N62_08740, galM (C1N62_11740).
- beta-D-Glucose <=> beta-D-Glucose 6-phosphate. ATP + beta-D-Glucose <=> ADP + beta-D-Glucose 6-phosphate (R01600, EC 2.7.1.2). Catalysed by glucokinase: C1N62_04615; glucokinase: C1N62_19125.
- alpha-D-Glucose <=> alpha-D-Glucose 6-phosphate. ATP + alpha-D-Glucose <=> ADP + alpha-D-Glucose 6-phosphate (R01786, EC 2.7.1.2). Catalysed by glucokinase: C1N62_04615; glucokinase: C1N62_19125.
- D-Glucose 1-phosphate <=> alpha-D-Glucose 6-phosphate (R00959, EC 5.4.2.2). Catalysed by phosphoglucomutase: C1N62_11995.
- Butanal <=> Butanoyl-CoA. Butanal + CoA + NAD+ <=> Butanoyl-CoA + NADH + H+ (R01172, EC 1.2.1.10). Catalysed by acetaldehyde dehydrogenase / alcohol dehydrogenase: C1N62_09050.
- myo-Inositol <=> 2,4,6/3,5-Pentahydroxycyclohexanone. myo-Inositol + NAD+ <=> 2,4,6/3,5-Pentahydroxycyclohexanone + NADH + H+ (R01183, EC 1.1.1.18). Catalysed by myo-inositol 2-dehydrogenase / D-chiro-inositol 1-dehydrogenase: C1N62_00725, iolG (C1N62_19250), C1N62_22125.
- 2,4,6/3,5-Pentahydroxycyclohexanone <=> 3D-3,5/4-Trihydroxycyclohexane-1,2-dione. 2,4,6/3,5-Pentahydroxycyclohexanone <=> 3D-3,5/4-Trihydroxycyclohexane-1,2-dione + H2O (R02782, EC 4.2.1.44). Catalysed by inosose dehydratase: iolE (C1N62_00735).
- 3D-3,5/4-Trihydroxycyclohexane-1,2-dione <=> 5-Deoxy-D-glucuronate. 3D-3,5/4-Trihydroxycyclohexane-1,2-dione + H2O <=> 5-Deoxy-D-glucuronate (R08603, EC 3.7.1.22). Catalysed by 3D-(3,5/4)-trihydroxycyclohexane-1,2-dione acylhydrolase (decyclizing): iolD (C1N62_00720).
- 5-Deoxy-D-glucuronate <=> 2-Deoxy-5-keto-D-gluconic acid (R08503, EC 5.3.1.30). Catalysed by 5-deoxy-glucuronate isomerase: iolB (C1N62_00705).
- 2-Deoxy-5-keto-D-gluconic acid <=> 2-Deoxy-5-keto-D-gluconic acid 6-phosphate. 2-Deoxy-5-keto-D-gluconic acid + ATP <=> 2-Deoxy-5-keto-D-gluconic acid 6-phosphate + ADP (R05661, EC 2.7.1.92). Catalysed by 5-dehydro-2-deoxygluconokinase: iolC (C1N62_00715).
- Benzoyl phosphate <=> Benzoate. Benzoyl phosphate + H2O <=> Benzoate + Orthophosphate (R01421, EC 3.6.1.7). Catalysed by acylphosphatase: C1N62_10570.
- D-Glucuronate <=> D-Fructuronate (R01482, EC 5.3.1.12). Catalysed by glucuronate isomerase: C1N62_15130.
- Pyridoxine <=> Pyridoxal. Pyridoxine + NADP+ <=> Pyridoxal + NADPH + H+ (R01708, EC 1.1.1.65). Catalysed by pyridoxine 4-dehydrogenase: C1N62_20285.
- Pyridoxamine <=> Pyridoxal. Pyridoxamine + H2O + Oxygen <=> Pyridoxal + Ammonia + Hydrogen peroxide (R01710, EC 1.4.3.5). Catalysed by pyridoxamine 5'-phosphate oxidase: pdxH (C1N62_09240).
- Pyridoxine <=> Pyridoxal. Pyridoxine + Oxygen <=> Pyridoxal + Hydrogen peroxide (R01711, EC 1.4.3.5). Catalysed by pyridoxamine 5'-phosphate oxidase: pdxH.
- L-Homoserine <=> O-Phospho-L-homoserine. ATP + L-Homoserine <=> ADP + O-Phospho-L-homoserine (R01771, EC 2.7.1.39). Catalysed by homoserine kinase: C1N62_14665.
- O-Phospho-L-homoserine <=> L-Threonine. O-Phospho-L-homoserine + H2O <=> L-Threonine + Orthophosphate (R01466, EC 4.2.3.1). Catalysed by threonine synthase: C1N62_14660.
- L-Threonine <=> Glycine. L-Threonine <=> Glycine + Acetaldehyde (R00751, EC 4.1.2.48). Catalysed by threonine aldolase: C1N62_10985.
- L-Homoserine <=> L-Aspartate 4-semialdehyde. L-Homoserine + NAD+ <=> L-Aspartate 4-semialdehyde + NADH + H+ (R01773, EC 1.1.1.3). Catalysed by bifunctional aspartokinase / homoserine dehydrogenase 1: C1N62_14670; bifunctional aspartokinase / homoserine dehydrogenase 2: metL.
- L-Homoserine <=> L-Aspartate 4-semialdehyde. L-Homoserine + NADP+ <=> L-Aspartate 4-semialdehyde + NADPH + H+ (R01775, EC 1.1.1.3). Catalysed by bifunctional aspartokinase / homoserine dehydrogenase 1: C1N62_14670; bifunctional aspartokinase / homoserine dehydrogenase 2: metL.
- L-Homoserine <=> O-Succinyl-L-homoserine. Succinyl-CoA + L-Homoserine <=> CoA + O-Succinyl-L-homoserine (R01777, EC 2.3.1.46). Catalysed by homoserine O-acetyltransferase/O-succinyltransferase: C1N62_05555; homoserine O-succinyltransferase/O-acetyltransferase: C1N62_15890.
- 4-(4-Deoxy-alpha-D-gluc-4-enuronosyl)-D-galacturonate <=> 5-Dehydro-4-deoxy-D-glucuronate. 4-(4-Deoxy-alpha-D-gluc-4-enuronosyl)-D-galacturonate <=> 2 5-Dehydro-4-deoxy-D-glucuronate (R04382, EC 4.2.2.6). Catalysed by oligogalacturonide lyase: C1N62_03530.
- L-Rhamnose <=> L-Rhamnulose (R02437, EC 5.3.1.14). Catalysed by L-rhamnose isomerase: C1N62_06225.
- L-Rhamnulose <=> L-Rhamnulose 1-phosphate. ATP + L-Rhamnulose <=> ADP + L-Rhamnulose 1-phosphate (R03014, EC 2.7.1.5). Catalysed by rhamnulokinase: C1N62_06230.
- (S)-Lactaldehyde <=> (S)-Lactate. (S)-Lactaldehyde + NAD+ + H2O <=> (S)-Lactate + NADH + H+ (R01446, EC 1.2.1.22). Catalysed by lactaldehyde dehydrogenase / glycolaldehyde dehydrogenase: C1N62_02590.
- D-Mannonate <=> D-Fructuronate. D-Mannonate + NAD+ <=> D-Fructuronate + NADH + H+ (R02454, EC 1.1.1.57). Catalysed by fructuronate reductase: C1N62_05395.
- 4-Hydroxyphenylacetate <=> 3,4-Dihydroxyphenylacetate. 4-Hydroxyphenylacetate + Oxygen + NADH + H+ <=> 3,4-Dihydroxyphenylacetate + NAD+ + H2O (R02698, EC 1.14.14.9). Catalysed by 4-hydroxyphenylacetate 3-monooxygenase: hpaB (C1N62_19375); flavin reductase (NADH): hpaC (C1N62_19380).
- N-Succinyl-LL-2,6-diaminoheptanedioate <=> LL-2,6-Diaminoheptanedioate. N-Succinyl-LL-2,6-diaminoheptanedioate + H2O <=> Succinate + LL-2,6-Diaminoheptanedioate (R02734, EC 3.5.1.18). Catalysed by succinyl-diaminopimelate desuccinylase: C1N62_04265.
- LL-2,6-Diaminoheptanedioate <=> meso-2,6-Diaminoheptanedioate (R02735, EC 5.1.1.7). Catalysed by diaminopimelate epimerase: C1N62_16485.
- meso-2,6-Diaminoheptanedioate <=> L-Lysine. meso-2,6-Diaminoheptanedioate <=> L-Lysine + CO2 (R00451, EC 4.1.1.20). Catalysed by diaminopimelate decarboxylase: C1N62_03060.
- Oxamate + Carbamoyl phosphate <=> Oxalureate. Carbamoyl phosphate + Oxamate <=> Orthophosphate + Oxalureate (R02937, EC 2.1.3.5). Catalysed by oxamate carbamoyltransferase: C1N62_13325.
- L-Fucose <=> L-Fuculose (R03163, EC 5.3.1.25, 5.3.1.3). Catalysed by L-fucose/D-arabinose isomerase: C1N62_04175.
- L-Fuculose 1-phosphate <=> (S)-Lactaldehyde + Glycerone phosphate. L-Fuculose 1-phosphate <=> Glycerone phosphate + (S)-Lactaldehyde (R02262, EC 4.1.2.17). Catalysed by L-fuculose-phosphate aldolase: C1N62_11140.
- D-Fructose <=> D-Fructose 1-phosphate. Protein N(pi)-phospho-L-histidine + D-Fructose <=> Protein histidine + D-Fructose 1-phosphate (R03232, EC 2.7.1.202). Catalysed by fructose PTS system EIIBC or EIIC component: C1N62_05440, C1N62_14485.
- D-Allose <=> D-Allose 6-phosphate. ATP + D-Allose <=> ADP + D-Allose 6-phosphate (R03576, EC 2.7.1.55). Catalysed by allose kinase: C1N62_02940.
- D-Allulose 6-phosphate <=> D-Fructose 6-phosphate (R09031, EC 5.1.3.-). Catalysed by D-allulose-6-phosphate 3-epimerase: C1N62_02935.
- 7-Methyl-3-oxo-6-octenoyl-CoA <=> 5-Methylhex-4-enoyl-CoA + Acetyl-CoA. 7-Methyl-3-oxo-6-octenoyl-CoA + CoA <=> 5-Methylhex-4-enoyl-CoA + Acetyl-CoA (R08091, EC 2.3.1.16). Catalysed by acetyl-CoA acyltransferase: C1N62_04735, fadA.
- (2E)-5-Methylhexa-2,4-dienoyl-CoA <=> 3-Hydroxy-5-methylhex-4-enoyl-CoA. (2E)-5-Methylhexa-2,4-dienoyl-CoA + H2O <=> 3-Hydroxy-5-methylhex-4-enoyl-CoA (R08093, EC 4.2.1.17). Catalysed by 3-hydroxyacyl-CoA dehydrogenase / enoyl-CoA hydratase / 3-hydroxybutyryl-CoA epimerase: fadJ; 3-hydroxyacyl-CoA dehydrogenase / enoyl-CoA hydratase / 3-hydroxybutyryl-CoA epimerase / enoyl-CoA isomerase: C1N62_16150.
- 3-Hydroxy-5-methylhex-4-enoyl-CoA <=> 5-Methyl-3-oxo-4-hexenoyl-CoA. 3-Hydroxy-5-methylhex-4-enoyl-CoA + NAD+ <=> 5-Methyl-3-oxo-4-hexenoyl-CoA + NADH + H+ (R08094, EC 1.1.1.35). Catalysed by 3-hydroxyacyl-CoA dehydrogenase / enoyl-CoA hydratase / 3-hydroxybutyryl-CoA epimerase: fadJ; 3-hydroxyacyl-CoA dehydrogenase / enoyl-CoA hydratase / 3-hydroxybutyryl-CoA epimerase / enoyl-CoA isomerase: C1N62_16150.
- 5-Methyl-3-oxo-4-hexenoyl-CoA <=> 3-Methylcrotonyl-CoA. 5-Methyl-3-oxo-4-hexenoyl-CoA + CoA <=> 3-Methylcrotonyl-CoA + Acetyl-CoA (R08095, EC 2.3.1.16). Catalysed by acetyl-CoA acyltransferase: C1N62_04735, fadA.
- O-Phospho-L-serine <=> 3-Phosphonooxypyruvate. O-Phospho-L-serine + 2-Oxoglutarate <=> 3-Phosphonooxypyruvate + L-Glutamate (R04173, EC 2.6.1.52). Catalysed by phosphoserine aminotransferase: C1N62_10845.
- 2,3,4,5-Tetrahydrodipicolinate <=> (2S,4S)-4-Hydroxy-2,3,4,5-tetrahydrodipicolinate. 2,3,4,5-Tetrahydrodipicolinate + NAD+ + H2O <=> (2S,4S)-4-Hydroxy-2,3,4,5-tetrahydrodipicolinate + NADH + H+ (R04198, EC 1.17.1.8). Catalysed by 4-hydroxy-tetrahydrodipicolinate reductase: C1N62_14500.
- 2,3,4,5-Tetrahydrodipicolinate <=> (2S,4S)-4-Hydroxy-2,3,4,5-tetrahydrodipicolinate. 2,3,4,5-Tetrahydrodipicolinate + NADP+ + H2O <=> (2S,4S)-4-Hydroxy-2,3,4,5-tetrahydrodipicolinate + NADPH + H+ (R04199, EC 1.17.1.8). Catalysed by 4-hydroxy-tetrahydrodipicolinate reductase: C1N62_14500.
- 3-Chloro-cis,cis-muconate <=> Protoanemonin. 3-Chloro-cis,cis-muconate <=> Protoanemonin + Hydrochloric acid + CO2 (R05390, EC 5.5.1.1). Catalysed by muconate cycloisomerase: C1N62_19475.
- Protoanemonin <=> cis-Acetylacrylate. Protoanemonin + H2O <=> cis-Acetylacrylate (R05510, EC 3.1.1.45). Catalysed by carboxymethylenebutenolidase: C1N62_16240.
- 2,3,4,5-Tetrahydrodipicolinate <=> N-Succinyl-2-L-amino-6-oxoheptanedioate. Succinyl-CoA + 2,3,4,5-Tetrahydrodipicolinate + H2O <=> CoA + N-Succinyl-2-L-amino-6-oxoheptanedioate (R04365, EC 2.3.1.117). Catalysed by 2,3,4,5-tetrahydropyridine-2,6-dicarboxylate N-succinyltransferase: dapD (C1N62_03305).
- N-Succinyl-LL-2,6-diaminoheptanedioate <=> N-Succinyl-2-L-amino-6-oxoheptanedioate. N-Succinyl-LL-2,6-diaminoheptanedioate + 2-Oxoglutarate <=> N-Succinyl-2-L-amino-6-oxoheptanedioate + L-Glutamate (R04475, EC 2.6.1.17). Catalysed by acetylornithine/N-succinyldiaminopimelate aminotransferase: C1N62_01145.
- (1E,3E)-4-Hydroxybuta-1,3-diene-1,2,4-tricarboxylate <=> (1E)-4-Oxobut-1-ene-1,2,4-tricarboxylate. (1E)-4-Oxobut-1-ene-1,2,4-tricarboxylate <=> (1E,3E)-4-Hydroxybuta-1,3-diene-1,2,4-tricarboxylate (R07839, EC 5.3.2.8). Catalysed by 4-oxalomesaconate tautomerase: C1N62_02330.
- cis-4-Carboxymethylenebut-2-en-4-olide <=> 2-Maleylacetate. cis-4-Carboxymethylenebut-2-en-4-olide + H2O <=> 2-Maleylacetate (R03893, EC 3.1.1.45). Catalysed by carboxymethylenebutenolidase: C1N62_16240.
- 4-Methylmuconolactone <=> 3-Methyl-cis,cis-hexadienedioate (R05300, EC 5.5.1.1). Catalysed by muconate cycloisomerase: C1N62_19475.
- trans-3-Chloro-2-propene-1-ol <=> trans-3-Chloroallyl aldehyde. trans-3-Chloro-2-propene-1-ol + NAD+ <=> trans-3-Chloroallyl aldehyde + NADH + H+ (R05233, EC 1.1.1.1). Catalysed by S-(hydroxymethyl)glutathione dehydrogenase / alcohol dehydrogenase: C1N62_11085, C1N62_20150; acetaldehyde dehydrogenase / alcohol dehydrogenase: C1N62_09050; alcohol dehydrogenase, propanol-preferring: C1N62_20090; alcohol dehydrogenase: C1N62_03810.
- cis-3-Chloro-2-propene-1-ol <=> cis-3-Chloroallyl aldehyde. cis-3-Chloro-2-propene-1-ol + NAD+ <=> cis-3-Chloroallyl aldehyde + NADH + H+ (R05234, EC 1.1.1.1). Catalysed by S-(hydroxymethyl)glutathione dehydrogenase / alcohol dehydrogenase: C1N62_11085, C1N62_20150; acetaldehyde dehydrogenase / alcohol dehydrogenase: C1N62_09050; alcohol dehydrogenase, propanol-preferring: C1N62_20090; alcohol dehydrogenase: C1N62_03810.
- Phenylacetaldehyde <=> Phenylacetic acid. Phenylacetaldehyde + NAD+ + H2O <=> Phenylacetic acid + NADH + H+ (R02536, EC 1.2.1.39). Catalysed by phenylacetaldehyde dehydrogenase: C1N62_19320.
- Benzoylacetyl-CoA <=> Benzoyl-CoA. Benzoylacetyl-CoA + CoA <=> Benzoyl-CoA + Acetyl-CoA (R05506, EC 2.3.1.16). Catalysed by acetyl-CoA acyltransferase: C1N62_04735, fadA.
- 4-Chlorocatechol <=> 3-Chloro-cis,cis-muconate. 4-Chlorocatechol + Oxygen <=> 3-Chloro-cis,cis-muconate (R04258, EC 1.13.11.1). Catalysed by catechol 1,2-dioxygenase: catA.
- cis-2-Chloro-4-carboxymethylenebut-2-en-1,4-olide <=> 2-Chloromaleylacetate. cis-2-Chloro-4-carboxymethylenebut-2-en-1,4-olide + H2O <=> 2-Chloromaleylacetate (R05511, EC 3.1.1.45). Catalysed by carboxymethylenebutenolidase: C1N62_16240.
- trans-4-Carboxymethylenebut-2-en-4-olide <=> 2-Maleylacetate. trans-4-Carboxymethylenebut-2-en-4-olide + H2O <=> 2-Maleylacetate (R06838, EC 3.1.1.45). Catalysed by carboxymethylenebutenolidase: C1N62_16240.
- Urea-1-carboxylate <=> CO2. Urea-1-carboxylate + H2O <=> 2 CO2 + 2 Ammonia (R00005, EC 3.5.1.54). Catalysed by allophanate hydrolase: atzF (C1N62_00350).
- D-Mannonate <=> 2-Dehydro-3-deoxy-D-gluconate. D-Mannonate <=> 2-Dehydro-3-deoxy-D-gluconate + H2O (R05606, EC 4.2.1.8). Catalysed by mannonate dehydratase: uxuA (C1N62_05400); mannonate dehydratase: C1N62_12340.
- N-Cyclohexylformamide <=> Cyclohexyl isocyanide. N-Cyclohexylformamide <=> Cyclohexyl isocyanide + H2O (R05771, EC 4.2.1.103). Catalysed by cyclohexyl-isocyanide hydratase: C1N62_00550.
- 2,5-Dichloro-carboxymethylenebut-2-en-4-olide <=> 2,5-Dichloro-4-oxohex-2-enedioate. 2,5-Dichloro-carboxymethylenebut-2-en-4-olide + H2O <=> 2,5-Dichloro-4-oxohex-2-enedioate (R06835, EC 3.1.1.45). Catalysed by carboxymethylenebutenolidase: C1N62_16240.
- 1-Hydroxymethylnaphthalene <=> 1-Naphthaldehyde. 1-Hydroxymethylnaphthalene + NAD+ <=> 1-Naphthaldehyde + NADH + H+ (R06917, EC 1.1.1.1). Catalysed by S-(hydroxymethyl)glutathione dehydrogenase / alcohol dehydrogenase: C1N62_11085, C1N62_20150; acetaldehyde dehydrogenase / alcohol dehydrogenase: C1N62_09050; alcohol dehydrogenase, propanol-preferring: C1N62_20090; alcohol dehydrogenase: C1N62_03810.
- (2-Naphthyl)methanol <=> 2-Naphthaldehyde. (2-Naphthyl)methanol + NAD+ <=> 2-Naphthaldehyde + NADH + H+ (R06927, EC 1.1.1.1). Catalysed by S-(hydroxymethyl)glutathione dehydrogenase / alcohol dehydrogenase: C1N62_11085, C1N62_20150; acetaldehyde dehydrogenase / alcohol dehydrogenase: C1N62_09050; alcohol dehydrogenase, propanol-preferring: C1N62_20090; alcohol dehydrogenase: C1N62_03810.
- 2-Phenylacetamide <=> Phenylacetic acid. 2-Phenylacetamide + H2O <=> Phenylacetic acid + Ammonia (R02540, EC 3.5.1.4). Catalysed by amidase: C1N62_18780.
- Benzamide <=> Benzoate. Benzamide + H2O <=> Benzoate + Ammonia (R05590, EC 3.5.1.4). Catalysed by amidase: C1N62_18780.
- Trinitrotoluene <=> 4-Hydroxylamino-2,6-dinitrotoluene. Trinitrotoluene + 2 NADPH + 2 H+ <=> 4-Hydroxylamino-2,6-dinitrotoluene + 2 NADP+ + H2O (R08014, EC 1.-.-.-). Catalysed by N-ethylmaleimide reductase: C1N62_00645, C1N62_09285.
- Trinitrotoluene <=> 4-Hydroxylamino-2,6-dinitrotoluene. Trinitrotoluene + 2 NADH + 2 H+ <=> 4-Hydroxylamino-2,6-dinitrotoluene + 2 NAD+ + H2O (R08017, EC 1.-.-.-). Catalysed by N-ethylmaleimide reductase: C1N62_00645, C1N62_09285.
- Trinitrotoluene <=> 2-Hydroxylamino-4,6-dinitrotoluene. Trinitrotoluene + 2 NADH + 2 H+ <=> 2-Hydroxylamino-4,6-dinitrotoluene + 2 NAD+ + H2O (R08042, EC 1.-.-.-). Catalysed by N-ethylmaleimide reductase: C1N62_00645, C1N62_09285.
- 3-Fluorocatechol <=> 2-Fluoro-cis,cis-muconate. 3-Fluorocatechol + Oxygen <=> 2-Fluoro-cis,cis-muconate (R08114, EC 1.13.11.1). Catalysed by catechol 1,2-dioxygenase: catA.
- 5-Fluoromuconolactone <=> 2-Maleylacetate. 5-Fluoromuconolactone + H2O <=> 2-Maleylacetate + Hydrofluoric acid (R08120, EC 3.1.1.45). Catalysed by carboxymethylenebutenolidase: C1N62_16240.
- 4-Fluorocatechol <=> 3-Fluoro-cis,cis-muconate. 4-Fluorocatechol + Oxygen <=> 3-Fluoro-cis,cis-muconate (R08115, EC 1.13.11.1). Catalysed by catechol 1,2-dioxygenase: catA.
- 3-Fluoro-cis,cis-muconate <=> 4-Fluoromuconolactone (R08116, EC 5.5.1.1). Catalysed by muconate cycloisomerase: C1N62_19475.
- 4-Fluoromuconolactone <=> 2-Maleylacetate. 4-Fluoromuconolactone + H2O <=> 2-Maleylacetate + Hydrofluoric acid (R08121, EC 3.1.1.45). Catalysed by carboxymethylenebutenolidase: C1N62_16240.
- L-Fucono-1,5-lactone <=> L-Fuconate. L-Fucono-1,5-lactone + H2O <=> L-Fuconate (R10689, EC 3.1.1.120). Catalysed by L-fucono-1,5-lactonase: C1N62_15005.
- L-Fuconate <=> 2-Dehydro-3-deoxy-L-fuconate. L-Fuconate <=> 2-Dehydro-3-deoxy-L-fuconate + H2O (R03688, EC 4.2.1.68). Catalysed by L-fuconate dehydratase: C1N62_15010.
- Tetrachlorocatechol <=> Tetrachloro-cis,cis-muconate. Tetrachlorocatechol + Oxygen <=> Tetrachloro-cis,cis-muconate (R09134, EC 1.13.11.1). Catalysed by catechol 1,2-dioxygenase: catA.
- 2,3,5-Trichlorodienelactone <=> 2,3,5-Trichloromaleylacetate. 2,3,5-Trichlorodienelactone + H2O <=> 2,3,5-Trichloromaleylacetate (R09136, EC 3.1.1.45). Catalysed by carboxymethylenebutenolidase: C1N62_16240.
- 3-Chloro-2-methyldienelactone <=> 3-Chloro-2-methylmaleylacetate. 3-Chloro-2-methyldienelactone + H2O <=> 3-Chloro-2-methylmaleylacetate (R09220, EC 3.1.1.45). Catalysed by carboxymethylenebutenolidase: C1N62_16240.
- 2-Chloro-5-methyl-cis-dienelactone <=> 2-Chloro-5-methylmaleylacetate. 2-Chloro-5-methyl-cis-dienelactone + H2O <=> 2-Chloro-5-methylmaleylacetate (R09222, EC 3.1.1.45). Catalysed by carboxymethylenebutenolidase: C1N62_16240.
- Gallate <=> 1,2,3-Trihydroxybenzene. Gallate <=> 1,2,3-Trihydroxybenzene + CO2 (R03247, EC 4.1.1.59). Catalysed by gallate decarboxylase subunit C: C1N62_11245.
- Gallate <=> (1E)-4-Oxobut-1-ene-1,2,4-tricarboxylate. Gallate + Oxygen <=> (1E)-4-Oxobut-1-ene-1,2,4-tricarboxylate (R09565, EC 1.13.11.57). Catalysed by gallate dioxygenase: C1N62_02350.
- Ethanol <=> Acetaldehyde. Ethanol + Ubiquinone <=> Acetaldehyde + Ubiquinol (R09479, EC 1.1.5.5). Catalysed by alcohol dehydrogenase (quinone), cytochrome c subunit: C1N62_19555.
- 1D-chiro-Inositol <=> 1-Keto-D-chiro-inositol. 1D-chiro-Inositol + NAD+ <=> 1-Keto-D-chiro-inositol + NADH + H+ (R09951, EC 1.1.1.369). Catalysed by myo-inositol 2-dehydrogenase / D-chiro-inositol 1-dehydrogenase: C1N62_00725, iolG, C1N62_22125.
- 1-Keto-D-chiro-inositol <=> 2,4,6/3,5-Pentahydroxycyclohexanone (R09952, EC 5.3.99.11). Catalysed by 2-keto-myo-inositol isomerase: C1N62_00695.
- Methanesulfonic acid <=> Sulfite. Methanesulfonic acid + Reduced FMN + Oxygen <=> FMN + Sulfite + H2O + Formaldehyde (R10206, EC 1.14.14.34, 1.14.14.5). Catalysed by FMN reductase: C1N62_10690; alkanesulfonate monooxygenase: ssuD (C1N62_10700), ssuD (C1N62_19580).
- 2-Amino-2-deoxy-D-gluconate <=> D-Glucosaminate-6-phosphate. 2-Amino-2-deoxy-D-gluconate + Protein N(pi)-phospho-L-histidine <=> D-Glucosaminate-6-phosphate + Protein histidine (R10407, EC 2.7.1.203). Catalysed by D-glucosaminate PTS system EIID component: C1N62_14530.
- Oxamate <=> Ammonia + Oxalate. Oxamate + H2O <=> Oxalate + Ammonia (R11617, EC 3.5.1.126). Catalysed by oxamate amidohydrolase: C1N62_13315.
- beta-L-Fucopyranose <=> L-Fucono-1,5-lactone. beta-L-Fucopyranose + NADP+ <=> L-Fucono-1,5-lactone + NADPH + H+ (R13105, EC 1.1.1.435). Catalysed by L-fucose dehydrogenase: C1N62_15000.
- 3,24-Dioxocholest-4-en-26-oyl-CoA <=> 3-Oxochol-4-en-24-oyl-CoA. 3,24-Dioxocholest-4-en-26-oyl-CoA + CoA <=> 3-Oxochol-4-en-24-oyl-CoA + Propanoyl-CoA (R13467, EC 2.3.1.16). Catalysed by acetyl-CoA acyltransferase: C1N62_04735, fadA.
- 3,22-Dioxochol-4-en-24-oyl-CoA <=> 3-Oxopregnene-20-carboxyl-CoA. 3,22-Dioxochol-4-en-24-oyl-CoA + CoA <=> 3-Oxopregnene-20-carboxyl-CoA + Acetyl-CoA (R13471, EC 2.3.1.16). Catalysed by acetyl-CoA acyltransferase: C1N62_04735, fadA.
- 3-[(3aS,4S,5R,7aS)-5-Hydroxy-7a-methyl-1-oxooctahydro-1H-inden-4-yl]-3-oxopropanoyl-CoA <=> (3aS,4S,5R,7aS)-5-Hydroxy-7a-methyl-1-oxooctahydro-1H-indene-4-carboxyl-CoA + Acetyl-CoA. 3-[(3aS,4S,5R,7aS)-5-Hydroxy-7a-methyl-1-oxooctahydro-1H-inden-4-yl]-3-oxopropanoyl-CoA + CoA <=> (3aS,4S,5R,7aS)-5-Hydroxy-7a-methyl-1-oxooctahydro-1H-indene-4-carboxyl-CoA + Acetyl-CoA (R13479, EC 2.3.1.16). Catalysed by acetyl-CoA acyltransferase: C1N62_04735, fadA.
- 9-Carboxy-6-methyl-3,7-dioxononanoyl-CoA <=> 7-Carboxy-4-methyl-5-oxoheptanoyl-CoA. 9-Carboxy-6-methyl-3,7-dioxononanoyl-CoA + CoA <=> 7-Carboxy-4-methyl-5-oxoheptanoyl-CoA + Acetyl-CoA (R13483, EC 2.3.1.16). Catalysed by acetyl-CoA acyltransferase: C1N62_04735, fadA.
- Guanidine <=> Carboxyguanidine. ATP + Guanidine + HCO3- <=> ADP + Orthophosphate + Carboxyguanidine (R13626, EC 6.3.4.26). Catalysed by urea/guanidine carboxylase: uca (C1N62_00345), uca (C1N62_20125).

Other genes on the map:
- C1N62_09565: 5-dehydro-4-deoxy-D-glucuronate isomerase [K01815; EC 5.3.1.17]
- C1N62_09560: pectin degradation protein [K26933; EC 4.2.99.25]

This pathway is Microbial metabolism in diverse environments - Nissabacter sp. SGAir0207.
KEGG pathway nig01120

Modules complete in this genome:
- Pentose phosphate pathway (Pentose phosphate cycle) (M00004)
- Pentose phosphate pathway, oxidative phase, glucose-6P => ribulose-5P (M00006)
- Pentose phosphate pathway, non-oxidative phase, fructose-6P => ribose-5P (M00007)
- Assimilatory sulfate reduction, sulfate => H2S (M00176)
- Homoprotocatechuate degradation, homoprotocatechuate => 2-oxohept-3-enedioate (M00533)
- Ascorbate degradation, ascorbate => D-xylulose-5P (M00550)
- Assimilatory nitrate reduction, nitrate => ammonia (M00531)
- Catechol ortho-cleavage, catechol => 3-oxoadipate (M00568)
- Phosphate acetyltransferase-acetate kinase pathway, acetyl-CoA => acetate (M00579)
- CAM (Crassulacean acid metabolism), dark (M00168)

Related pathways:
- Glycolysis / Gluconeogenesis; Citrate cycle (TCA cycle); Pentose phosphate pathway; Fructose and mannose metabolism; Ascorbate and aldarate metabolism; Purine metabolism; Glycine, serine and threonine metabolism; Lysine biosynthesis; Lysine degradation; Tyrosine metabolism; Phenylalanine metabolism; Chlorocyclohexane and chlorobenzene degradation; Benzoate degradation; Fluorobenzoate degradation; Inositol phosphate metabolism; Pyruvate metabolism; Toluene degradation; Chloroalkane and chloroalkene degradation; Naphthalene degradation; Aminobenzoate degradation; Glyoxylate and dicarboxylate metabolism; Nitrotoluene degradation; Styrene degradation; Methane metabolism; Carbon fixation by Calvin cycle; Other carbon fixation pathways; Vitamin B6 metabolism; Nicotinate and nicotinamide metabolism; Atrazine degradation; Pinene, camphor and geraniol degradation; Nitrogen metabolism; Sulfur metabolism; Caprolactam degradation
